KBase model GCF_000831485.1: D-Glutamine and D-glutamate metabolism
Organism: Streptococcus iniae
3 reactions and 3 genes.
The model file names no subsystems; reactions are grouped by the subsystem or pathway that their identifiers have in BiGG, VMH, KEGG or MetaCyc, so a group may be only a fragment of its pathway.

1. UDP-N-acetylmuramate:L-alanine ligase (ADP-forming), EC 6.3.2.8
   ATP + L-Alanine + UDP-MurNAc => ADP + Phosphate + H+ + UDP-N-acetylmuramoyl-L-alanine  (cytosol)
   Genes: murC [SI82_RS07550]

2. UDP-N-acetylmuramoyl-L-alanine:D-glutamate ligase(ADP-forming), EC 6.3.2.9
   ATP + D-Glutamate + UDP-N-acetylmuramoyl-L-alanine => ADP + Phosphate + H+ + UDP-N-acetylmuramoyl-L-alanyl-D-glutamate  (cytosol)
   Genes: murD [SI82_RS02940]

3. glutamate racemase, EC 5.1.1.3
   L-Glutamate <=> D-Glutamate  (cytosol)
   Genes: racE [SI82_RS07495]

Genes: murC, murD, racE